AGORA2 Salmonella bongori NCTC 12419: Glycerophospholipid metabolism (part 2 of 2)
Organism: Salmonella bongori NCTC 12419
188 reactions and 28 genes.

98. anteisoheptadecanoyl-CDPdiacylglycerolsn-glycerol-3-phosphate 3-phosphatidyltransferase, EC 2.7.8.5
   CDP-1,2-dianteisoheptadecanoylglycerol (14-methyl-hexadecanoyl, anteiso-C17) + Glycerol 3-phosphate => CMP + H+ + Phosphatidylglycerophosphate (14-methyl-hexadecanoyl, anteiso-C17)  (cytosol)
   Genes: pgsA [SBG_RS09170] or SBG_RS07635

99. anteisoheptadecanoyl-Phosphatidylglycerophosphate phosphohydrolase, EC 3.1.3.27
   H2O + Phosphatidylglycerophosphate (14-methyl-hexadecanoyl, anteiso-C17) => Phosphatidylglycerol (14-methyl-hexadecanoyl, anteiso-C17) + phosphate  (cytosol)
   Genes: pgpA [SBG_RS01940] or pgpB [SBG_RS08070]

100. anteisoheptadecanoyl-CDPdiacylglycerol-serine O-phosphatidyltransferase, EC 2.7.8.8
   CDP-1,2-dianteisoheptadecanoylglycerol (14-methyl-hexadecanoyl, anteiso-C17) + L-serine => CMP + H+ + Phosphatidylserine (14-methyl-hexadecanoyl, anteiso-C17)  (cytosol)
   Genes: pssA [SBG_RS12190]

101. anteisoheptadecanoyl-phosphatidylserine decarboxylase, EC 4.1.1.65
   H+ + Phosphatidylserine (14-methyl-hexadecanoyl, anteiso-C17) => CO2 + Phosphatidylethanolamine (14-methyl-hexadecanoyl, anteiso-C17)  (cytosol)
   Genes: asd [SBG_RS19895]

102. isotetradecanoyl-glycerol-3-phosphate O-acyltransferase, EC 2.3.1.15
   Glycerol 3-phosphate + H+ + fa1coa,Iso-C14:0 CoA Isotetradecanoyl-CoA => 1-isotetradecanoyl-sn-glycerol 3-phosphate (12-methyl-tridecanoyl, iso-C14) + CoA  (cytosol)
   Genes: plsB [SBG_RS19270] or (plsX [SBG_RS05375] and plsY [SBG_RS14470])

103. isotetradecanoyl-1-acylglycerol-3-phosphate O-acyltransferase, EC 2.3.1.51
   1-isotetradecanoyl-sn-glycerol 3-phosphate (12-methyl-tridecanoyl, iso-C14) + fa1coa,Iso-C14:0 CoA Isotetradecanoyl-CoA => CoA + H+ + 1,2-diisotetradecanoyl-sn-glycerol 3-phosphate (12-methyl-tridecanoyl, iso-C14)  (cytosol)
   Genes: plsC [SBG_RS14305] or SBG_RS07625

104. isotetradecanoyl-phosphatidate cytidylyltransferase, EC 2.7.7.41
   CTP + H+ + 1,2-diisotetradecanoyl-sn-glycerol 3-phosphate (12-methyl-tridecanoyl, iso-C14) => CDP-1,2-diisotetradecanoylglycerol (12-methyl-tridecanoyl, iso-C14) + Diphosphate  (cytosol)
   Genes: cdsA [SBG_RS01065] or SBG_RS07630

105. isotetradecanoyl-CDPdiacylglycerolsn-glycerol-3-phosphate 3-phosphatidyltransferase, EC 2.7.8.5
   CDP-1,2-diisotetradecanoylglycerol (12-methyl-tridecanoyl, iso-C14) + Glycerol 3-phosphate => CMP + H+ + Phosphatidylglycerophosphate (12-methyltridecanoyl, iso-C14)  (cytosol)
   Genes: SBG_RS07635 or pgsA [SBG_RS09170]

106. isotetradecanoyl-Phosphatidylglycerophosphate phosphohydrolase, EC 3.1.3.27
   H2O + Phosphatidylglycerophosphate (12-methyltridecanoyl, iso-C14) => Phosphatidylglycerol (12-methyltridecanoyl, iso-C14) + phosphate  (cytosol)
   Genes: pgpA [SBG_RS01940] or pgpB [SBG_RS08070]

107. isotetradecanoyl-CDPdiacylglycerol-serine O-phosphatidyltransferase, EC 2.7.8.8
   CDP-1,2-diisotetradecanoylglycerol (12-methyl-tridecanoyl, iso-C14) + L-serine => CMP + H+ + Phosphatidylserine (12-methyl-tridecanoyl, iso-C14)  (cytosol)
   Genes: pssA [SBG_RS12190]

108. isotetradecanoyl-phosphatidylserine decarboxylase, EC 4.1.1.65
   H+ + Phosphatidylserine (12-methyl-tridecanoyl, iso-C14) => CO2 + Phosphatidylethanolamine (12-methyl-tridecanoyl, iso-C14)  (cytosol)
   Genes: asd [SBG_RS19895]

109. isopentadecanoyl-glycerol-3-phosphate O-acyltransferase, EC 2.3.1.15
   Glycerol 3-phosphate + H+ + fa3coa,Iso-C15:0 CoA Isopentadecanoyl-CoA => 1-isopentadecanoyl-sn-glycerol 3-phosphate (13-methyl-tetradecanoyl, iso-C15) + CoA  (cytosol)
   Genes: plsB [SBG_RS19270] or (plsX [SBG_RS05375] and plsY [SBG_RS14470])

110. isopentadecanoyl-1-acylglycerol-3-phosphate O-acyltransferase, EC 2.3.1.51
   1-isopentadecanoyl-sn-glycerol 3-phosphate (13-methyl-tetradecanoyl, iso-C15) + fa3coa,Iso-C15:0 CoA Isopentadecanoyl-CoA => CoA + H+ + 1,2-diisopentadecanoyl-sn-glycerol 3-phosphate (13-methyl-tetradecanoyl, iso-C15)  (cytosol)
   Genes: SBG_RS07625 or plsC [SBG_RS14305]

111. isopentadecanoyl-phosphatidate cytidylyltransferase, EC 2.7.7.41
   CTP + H+ + 1,2-diisopentadecanoyl-sn-glycerol 3-phosphate (13-methyl-tetradecanoyl, iso-C15) => CDP-1,2-diisopentadecanoylglycerol (13-methyl-tetradecanoyl, iso-C15) + Diphosphate  (cytosol)
   Genes: cdsA [SBG_RS01065] or SBG_RS07630

112. isopentadecanoyl-CDPdiacylglycerolsn-glycerol-3-phosphate 3-phosphatidyltransferase, EC 2.7.8.5
   CDP-1,2-diisopentadecanoylglycerol (13-methyl-tetradecanoyl, iso-C15) + Glycerol 3-phosphate => CMP + H+ + Phosphatidylglycerophosphate (13-methyltetradecanoyl, iso-C15)  (cytosol)
   Genes: pgsA [SBG_RS09170] or SBG_RS07635

113. isopentadecanoyl-Phosphatidylglycerophosphate phosphohydrolase, EC 3.1.3.27
   H2O + Phosphatidylglycerophosphate (13-methyltetradecanoyl, iso-C15) => Phosphatidylglycerol (13-methyltetradecanoyl, iso-C15) + phosphate  (cytosol)
   Genes: pgpA [SBG_RS01940] or pgpB [SBG_RS08070]

114. isopentadecanoyl-CDPdiacylglycerol-serine O-phosphatidyltransferase, EC 2.7.8.8
   CDP-1,2-diisopentadecanoylglycerol (13-methyl-tetradecanoyl, iso-C15) + L-serine => CMP + H+ + Phosphatidylserine (13-methyl-tetradecanoyl, iso-C15)  (cytosol)
   Genes: pssA [SBG_RS12190]

115. isopentadecanoyl-phosphatidylserine decarboxylase, EC 4.1.1.65
   H+ + Phosphatidylserine (13-methyl-tetradecanoyl, iso-C15) => CO2 + Phosphatidylethanolamine (13-methyl-tetradecanoyl, iso-C15)  (cytosol)
   Genes: asd [SBG_RS19895]

116. isohexadecanoyl-glycerol-3-phosphate O-acyltransferase, EC 2.3.1.15
   Glycerol 3-phosphate + H+ + fa6coa,Iso-C16:0 CoA Isohexadecanoyl-CoA => 1-isohexadecanoyl-sn-glycerol 3-phosphate (14-methyl-pentadecanoyl, iso-C16) + CoA  (cytosol)
   Genes: plsB [SBG_RS19270] or (plsY [SBG_RS14470] and plsX [SBG_RS05375])

117. isohexadecanoyl-1-acylglycerol-3-phosphate O-acyltransferase, EC 2.3.1.51
   1-isohexadecanoyl-sn-glycerol 3-phosphate (14-methyl-pentadecanoyl, iso-C16) + fa6coa,Iso-C16:0 CoA Isohexadecanoyl-CoA => CoA + H+ + 1,2-diisohexadecanoyl-sn-glycerol 3-phosphate (14-methyl-pentadecanoyl, iso-C16)  (cytosol)
   Genes: plsC [SBG_RS14305] or SBG_RS07625

118. isohexadecanoyl-phosphatidate cytidylyltransferase, EC 2.7.7.41
   CTP + H+ + 1,2-diisohexadecanoyl-sn-glycerol 3-phosphate (14-methyl-pentadecanoyl, iso-C16) => CDP-1,2-diisohexadecanoylglycerol (14-methyl-pentadecanoyl, iso-C16) + Diphosphate  (cytosol)
   Genes: SBG_RS07630 or cdsA [SBG_RS01065]

119. isohexadecanoyl-CDPdiacylglycerolsn-glycerol-3-phosphate 3-phosphatidyltransferase, EC 2.7.8.5
   CDP-1,2-diisohexadecanoylglycerol (14-methyl-pentadecanoyl, iso-C16) + Glycerol 3-phosphate => CMP + H+ + Phosphatidylglycerophosphate (14-methylpentadecanoyl, iso-C16)  (cytosol)
   Genes: pgsA [SBG_RS09170] or SBG_RS07635

120. isohexadecanoyl-Phosphatidylglycerophosphate phosphohydrolase, EC 3.1.3.27
   H2O + Phosphatidylglycerophosphate (14-methylpentadecanoyl, iso-C16) => Phosphatidylglycerol (14-methylpentadecanoyl, iso-C16) + phosphate  (cytosol)
   Genes: pgpA [SBG_RS01940] or pgpB [SBG_RS08070]

121. isohexadecanoyl-CDPdiacylglycerol-serine O-phosphatidyltransferase, EC 2.7.8.8
   CDP-1,2-diisohexadecanoylglycerol (14-methyl-pentadecanoyl, iso-C16) + L-serine => CMP + H+ + Phosphatidylserine (14-methyl-pentadecanoyl, iso-C16)  (cytosol)
   Genes: pssA [SBG_RS12190]

122. isohexadecanoyl-phosphatidylserine decarboxylase, EC 4.1.1.65
   H+ + Phosphatidylserine (14-methyl-pentadecanoyl, iso-C16) => CO2 + Phosphatidylethanolamine (14-methyl-pentadecanoyl, iso-C16)  (cytosol)
   Genes: asd [SBG_RS19895]

123. isoheptadecanoyl-glycerol-3-phosphate O-acyltransferase, EC 2.3.1.15
   Glycerol 3-phosphate + fa11coa, Iso-C17:0 CoA Isoheptadecanoyl-CoA => 1-isoheptadecanoyl-sn-glycerol 3-phosphate (15-methyl-hexadecanoyl, iso-C17) + CoA  (cytosol)
   Genes: plsB [SBG_RS19270] or (plsY [SBG_RS14470] and plsX [SBG_RS05375])

124. isoheptadecanoyl-1-acylglycerol-3-phosphate O-acyltransferase, EC 2.3.1.51
   1-isoheptadecanoyl-sn-glycerol 3-phosphate (15-methyl-hexadecanoyl, iso-C17) + fa11coa, Iso-C17:0 CoA Isoheptadecanoyl-CoA => CoA + 1,2-diisoheptadecanoyl-sn-glycerol 3-phosphate (15-methyl-hexadecanoyl, iso-C17)  (cytosol)
   Genes: SBG_RS07625 or plsC [SBG_RS14305]

125. isoheptadecanoyl-phosphatidate cytidylyltransferase, EC 2.7.7.41
   CTP + H+ + 1,2-diisoheptadecanoyl-sn-glycerol 3-phosphate (15-methyl-hexadecanoyl, iso-C17) => CDP-1,2-diisoheptadecanoylglycerol (15-methyl-hexadecanoyl, iso-C17) + Diphosphate  (cytosol)
   Genes: SBG_RS07630 or cdsA [SBG_RS01065]

126. isoheptadecanoyl-CDPdiacylglycerolsn-glycerol-3-phosphate 3-phosphatidyltransferase, EC 2.7.8.5
   CDP-1,2-diisoheptadecanoylglycerol (15-methyl-hexadecanoyl, iso-C17) + Glycerol 3-phosphate => CMP + H+ + Phosphatidylglycerophosphate (15-methyl-hexadecanoyl, iso-C17)  (cytosol)
   Genes: SBG_RS07635 or pgsA [SBG_RS09170]

127. isoheptadecanoyl-Phosphatidylglycerophosphate phosphohydrolase, EC 3.1.3.27
   H2O + Phosphatidylglycerophosphate (15-methyl-hexadecanoyl, iso-C17) => Phosphatidylglycerol (15-methyl-hexadecanoyl, iso-C17) + phosphate  (cytosol)
   Genes: pgpA [SBG_RS01940] or pgpB [SBG_RS08070]

128. isoheptadecanoyl-CDPdiacylglycerol-serine O-phosphatidyltransferase, EC 2.7.8.8
   CDP-1,2-diisoheptadecanoylglycerol (15-methyl-hexadecanoyl, iso-C17) + L-serine => CMP + H+ + Phosphatidylserine (15-methyl-hexadecanoyl, iso-C17)  (cytosol)
   Genes: pssA [SBG_RS12190]

129. isoheptadecanoyl-phosphatidylserine decarboxylase, EC 4.1.1.65
   H+ + Phosphatidylserine (15-methyl-hexadecanoyl, iso-C17) => CO2 + Phosphatidylethanolamine (15-methyl-hexadecanoyl, iso-C17)  (cytosol)
   Genes: asd [SBG_RS19895]

130. Glycerol-3-Phosphate Dehydrogenase (NAD), EC 1.1.1.94
   Glycerol 3-phosphate + NAD+ <=> Dihydroxyacetone phosphate + H+ + NADH  (cytosol)
   Genes: gpsA [SBG_RS17050]

131. glycerol-3-phosphate dehydrogenase (NADP), EC 1.1.1.94
   Glycerol 3-phosphate + NADP+ => Dihydroxyacetone phosphate + H+ + NADPH  (cytosol)
   Genes: gpsA [SBG_RS17050]

132. glycerol-3-phosphate dehydrogenase (ubiquinone-8), EC 1.1.99.5
   Glycerol 3-phosphate + Ubiquinone-8 => Dihydroxyacetone phosphate + Ubiquinol-8  (cytosol)
   Genes: glpD [SBG_RS16240] or (glpA [SBG_RS10670] and glpB [SBG_RS10675])

133. glycerol-3-phosphate dehydrogenase (menaquinone-8), EC 1.1.99.5
   Glycerol 3-phosphate + Menaquinone 8 => Dihydroxyacetone phosphate + Menaquinol 8  (cytosol)
   Genes: glpD [SBG_RS16240] or (glpB [SBG_RS10675] and glpA [SBG_RS10670])

134. glycerol-3-phosphate dehydrogenase (demethylmenaquinone-8), EC 1.1.99.5
   2-Demethylmenaquinone 8 + Glycerol 3-phosphate => 2-Demethylmenaquinol 8 + Dihydroxyacetone phosphate  (cytosol)
   Genes: glpD [SBG_RS16240] or (glpB [SBG_RS10675] and glpA [SBG_RS10670])

135. glycerol 3 phosphate dehydrogenase FAD irreversible
   FAD + Glycerol 3-phosphate => Dihydroxyacetone phosphate + FADH2  (cytosol)
   Genes: glpB [SBG_RS10675] or glpD [SBG_RS16240] or glpA [SBG_RS10670]

136. Phosphatidylserine syntase (n-C14:0), EC 2.7.8.8
   CDP-1,2-ditetradecanoylglycerol + L-serine => CMP + H+ + phosphatidylserine (ditetradecanoyl, n-C14:0)  (cytosol)
   Genes: pssA [SBG_RS12190]

137. Phosphatidylserine decarboxylase (n-C14:0), EC 4.1.1.65
   H+ + phosphatidylserine (ditetradecanoyl, n-C14:0) => CO2 + phosphatidylethanolamine (ditetradecanoyl, n-C14:0)  (cytosol)
   Genes: asd [SBG_RS19895]

138. diacylglycerol kinase (n-C12:0), EC 2.7.1.107
   1,2-Diacyl-sn-glycerol (didodecanoyl, n-C12:0) + ATP => ADP + H+ + 1,2-didodecanoyl-sn-glycerol 3-phosphate  (cytosol)
   Genes: SBG_RS19275

139. diacylglycerol kinase (n-C14:0), EC 2.7.1.107
   1,2-Diacyl-sn-glycerol (ditetradecanoyl, n-C14:0) + ATP => ADP + H+ + 1,2-ditetradecanoyl-sn-glycerol 3-phosphate  (cytosol)
   Genes: SBG_RS19275

140. diacylglycerol kinase (n-C14:1), EC 2.7.1.107
   1,2-Diacyl-sn-glycerol (ditetradec-7-enoyl, n-C14:1) + ATP => ADP + H+ + 1,2-ditetradec-7-enoyl-sn-glycerol 3-phosphate  (cytosol)
   Genes: SBG_RS19275

141. diacylglycerol kinase (n-C16:0), EC 2.7.1.107
   1,2-Diacyl-sn-glycerol (dihexadecanoyl, n-C16:0) + ATP => ADP + H+ + 1,2-dihexadecanoyl-sn-glycerol 3-phosphate  (cytosol)
   Genes: SBG_RS19275

142. diacylglycerol kinase (n-C16:1), EC 2.7.1.107
   1,2-Diacyl-sn-glycerol (dihexadec-9-enoyl, n-C16:1) + ATP => ADP + H+ + 1,2-dihexadec-9-enoyl-sn-glycerol 3-phosphate  (cytosol)
   Genes: SBG_RS19275

143. diacylglycerol kinase (n-C18:0), EC 2.7.1.107
   1,2-Diacyl-sn-glycerol (dioctadecanoyl, n-C18:0) + ATP => ADP + H+ + 1,2-dioctadecanoyl-sn-glycerol 3-phosphate  (cytosol)
   Genes: SBG_RS19275

144. diacylglycerol kinase (n-C18:1), EC 2.7.1.107
   1,2-Diacyl-sn-glycerol (dioctadec-11-enoyl, n-C18:1) + ATP => ADP + H+ + 1,2-dioctadec-11-enoyl-sn-glycerol 3-phosphate  (cytosol)
   Genes: SBG_RS19275

145. Glycerophosphodiester Phosphodiesterase (Glycerophosphocholine), EC 3.1.4.2, 3.1.4.46
   sn-Glycero-3-phosphocholine + H2O => Choline + Glycerol 3-phosphate + H+  (cytosol)
   Genes: ugpQ [SBG_RS16345] or glpQ [SBG_RS10660]

146. anteisoheptadecanoyl-Diacylglycerol kinase, EC 2.7.1.107
   1,2-Dianteisoheptadecanoyl-sn-glycerol + ATP => ADP + H+ + 1,2-dianteisoheptadecanoyl-sn-glycerol 3-phosphate (14-methyl-hexadecanoyl, anteiso-C17)  (cytosol)
   Genes: SBG_RS19275

147. anteisopentadecanoyl-Diacylglycerol kinase, EC 2.7.1.107
   1,2-Dianteisopentadecanoyl-sn-glycerol + ATP => ADP + H+ + 1,2-dianteisopentadecanoyl-sn-glycerol 3-phosphate (12-methyl-tetradecanoyl, anteiso-C15)  (cytosol)
   Genes: SBG_RS19275

148. isoheptadecanoyl-Diacylglycerol kinase, EC 2.7.1.107
   1,2-Diisoheptadecanoyl-sn-glycerol + ATP => ADP + H+ + 1,2-diisoheptadecanoyl-sn-glycerol 3-phosphate (15-methyl-hexadecanoyl, iso-C17)  (cytosol)
   Genes: SBG_RS19275

149. isohexadecanoyl-Diacylglycerol kinase, EC 2.7.1.107
   1,2-Diisohexadecanoyl-sn-glycerol + ATP => ADP + H+ + 1,2-diisohexadecanoyl-sn-glycerol 3-phosphate (14-methyl-pentadecanoyl, iso-C16)  (cytosol)
   Genes: SBG_RS19275

150. isopentadecanoyl-Diacylglycerol kinase, EC 2.7.1.107
   1,2-Diisopentadecanoyl-sn-glycerol + ATP => ADP + H+ + 1,2-diisopentadecanoyl-sn-glycerol 3-phosphate (13-methyl-tetradecanoyl, iso-C15)  (cytosol)
   Genes: SBG_RS19275

151. isotetradecanoyl-Diacylglycerol kinase, EC 2.7.1.107
   1,2-Diisotetradecanoyl-sn-glycerol + ATP => ADP + H+ + 1,2-diisotetradecanoyl-sn-glycerol 3-phosphate (12-methyl-tridecanoyl, iso-C14)  (cytosol)
   Genes: SBG_RS19275

152. Lysophospholipase L1 (2-acylglycerophosphoethanolamine, n-C12:0), EC 3.1.1.5
   1-Acyl-sn-glycero-3-phosphoethanolamine (n-C12:0) + H2O => laurate + sn-Glycero-3-phosphoethanolamine + H+  (cytosol)
   Genes: pldB [SBG_RS18205]

153. Glycerophosphodiester phosphodiesterase (Glycerophosphoethanolamine), EC 3.1.4.46
   sn-Glycero-3-phosphoethanolamine + H2O => Ethanolamine + Glycerol 3-phosphate + H+  (cytosol)
   Genes: ugpQ [SBG_RS16345] or glpQ [SBG_RS10660]

154. Lysophospholipase L1 (2-acylglycerophosphoethanolamine, n-C14:0), EC 3.1.1.5
   1-Acyl-sn-glycero-3-phosphoethanolamine (n-C14:0) + H2O => sn-Glycero-3-phosphoethanolamine + H+ + tetradecanoate (n-C14:0)  (cytosol)
   Genes: pldB [SBG_RS18205]

155. Lysophospholipase L1 (2-acylglycerophosphoethanolamine, n-C14:1), EC 3.1.1.5
   1-Acyl-sn-glycero-3-phosphoethanolamine (n-C14:1) + H2O => sn-Glycero-3-phosphoethanolamine + H+ + tetradecenoate (n-C14:1)  (cytosol)
   Genes: pldB [SBG_RS18205]

156. Lysophospholipase L1 (2-acylglycerophosphoethanolamine, n-C16:0), EC 3.1.1.5
   1-Acyl-sn-glycero-3-phosphoethanolamine (n-C16:0) + H2O => sn-Glycero-3-phosphoethanolamine + H+ + Hexadecanoate (n-C16:0)  (cytosol)
   Genes: pldB [SBG_RS18205]

157. Lysophospholipase L1 (2-acylglycerophosphoethanolamine, n-C16:1), EC 3.1.1.5
   1-Acyl-sn-glycero-3-phosphoethanolamine (n-C16:1) + H2O => sn-Glycero-3-phosphoethanolamine + H+ + Hexadecenoate (n-C16:1)  (cytosol)
   Genes: pldB [SBG_RS18205]

158. Lysophospholipase L1 (2-acylglycerophosphoethanolamine, n-C18:0), EC 3.1.1.5
   1-Acyl-sn-glycero-3-phosphoethanolamine (n-C18:0) + H2O => sn-Glycero-3-phosphoethanolamine + H+ + octadecanoate (n-C18:0)  (cytosol)
   Genes: pldB [SBG_RS18205]

159. Lysophospholipase L1 (2-acylglycerophosphoethanolamine, n-C18:1), EC 3.1.1.5
   1-Acyl-sn-glycero-3-phosphoethanolamine (n-C18:1) + H2O => sn-Glycero-3-phosphoethanolamine + H+ + octadecenoate (n-C18:1)  (cytosol)
   Genes: pldB [SBG_RS18205]

160. Lysophospholipase L1 (2-acylglycerophosphoglycerol, n-C12:0), EC 3.1.1.5
   1-Acyl-sn-glycero-3-phosphoglycerol (n-C12:0) + H2O => laurate + Glycerophosphoglycerol + H+  (cytosol)
   Genes: pldB [SBG_RS18205]

161. Glycerophosphodiester phosphodiesterase (Glycerophosphoglycerol), EC 3.1.4.46
   Glycerophosphoglycerol + H2O => Glycerol 3-phosphate + Glycerol + H+  (cytosol)
   Genes: ugpQ [SBG_RS16345] or glpQ [SBG_RS10660]

162. Lysophospholipase L1 (2-acylglycerophosphoglycerol, n-C14:0), EC 3.1.1.5
   1-Acyl-sn-glycero-3-phosphoglycerol (n-C14:0) + H2O => Glycerophosphoglycerol + H+ + tetradecanoate (n-C14:0)  (cytosol)
   Genes: pldB [SBG_RS18205]

163. Lysophospholipase L1 (2-acylglycerophosphoglycerol, n-C14:1), EC 3.1.1.5
   1-Acyl-sn-glycero-3-phosphoglycerol (n-C14:1) + H2O => Glycerophosphoglycerol + H+ + tetradecenoate (n-C14:1)  (cytosol)
   Genes: pldB [SBG_RS18205]

164. Lysophospholipase L1 (2-acylglycerophosphoglycerol, n-C16:0), EC 3.1.1.5
   1-Acyl-sn-glycero-3-phosphoglycerol (n-C16:0) + H2O => Glycerophosphoglycerol + H+ + Hexadecanoate (n-C16:0)  (cytosol)
   Genes: pldB [SBG_RS18205]

165. Lysophospholipase L1 (2-acylglycerophosphoglycerol, n-C16:1), EC 3.1.1.5
   1-Acyl-sn-glycero-3-phosphoglycerol (n-C16:1) + H2O => Glycerophosphoglycerol + H+ + Hexadecenoate (n-C16:1)  (cytosol)
   Genes: pldB [SBG_RS18205]

166. Lysophospholipase L1 (2-acylglycerophosphoglycerol, n-C18:0), EC 3.1.1.5
   1-Acyl-sn-glycero-3-phosphoglycerol (n-C18:0) + H2O => Glycerophosphoglycerol + H+ + octadecanoate (n-C18:0)  (cytosol)
   Genes: pldB [SBG_RS18205]

167. Lysophospholipase L1 (2-acylglycerophosphoglycerol, n-C18:1), EC 3.1.1.5
   1-Acyl-sn-glycero-3-phosphoglycerol (n-C18:1) + H2O => Glycerophosphoglycerol + H+ + octadecenoate (n-C18:1)  (cytosol)
   Genes: pldB [SBG_RS18205]

168. Lysophospholipase L2 (2-acylglycerophosphotidate, n-C12:0), EC 3.1.1.5
   2-dodecanoyl-sn-glycerol 3-phosphate + H2O => laurate + Glycerol 3-phosphate + 2 H+  (cytosol)
   Genes: pldB [SBG_RS18205]

169. Lysophospholipase L2 (2-acylglycerophosphotidate, n-C14:0), EC 3.1.1.5
   2-tetradecanoyl-sn-glycerol 3-phosphate + H2O => Glycerol 3-phosphate + 2 H+ + tetradecanoate (n-C14:0)  (cytosol)
   Genes: pldB [SBG_RS18205]

170. Lysophospholipase L2 (2-acylglycerophosphotidate, n-C14:1), EC 3.1.1.5
   2-tetradec-7-enoyl-sn-glycerol 3-phosphate + H2O => Glycerol 3-phosphate + 2 H+ + tetradecenoate (n-C14:1)  (cytosol)
   Genes: pldB [SBG_RS18205]

171. Lysophospholipase L2 (2-acylglycerophosphotidate, n-C16:0), EC 3.1.1.5
   2-hexadecanoyl-sn-glycerol 3-phosphate + H2O => Glycerol 3-phosphate + 2 H+ + Hexadecanoate (n-C16:0)  (cytosol)
   Genes: pldB [SBG_RS18205]

172. Lysophospholipase L2 (2-acylglycerophosphotidate, n-C16:1), EC 3.1.1.5
   2-hexadec-9-enoyl-sn-glycerol 3-phosphate + H2O => Glycerol 3-phosphate + 2 H+ + Hexadecenoate (n-C16:1)  (cytosol)
   Genes: pldB [SBG_RS18205]

173. Lysophospholipase L2 (2-acylglycerophosphotidate, n-C18:0), EC 3.1.1.5
   2-octadecanoyl-sn-glycerol 3-phosphate + H2O => Glycerol 3-phosphate + 2 H+ + octadecanoate (n-C18:0)  (cytosol)
   Genes: pldB [SBG_RS18205]

174. Lysophospholipase L2 (2-acylglycerophosphotidate, n-C18:1), EC 3.1.1.5
   2-octadec-11-enoyl-sn-glycerol 3-phosphate + H2O => Glycerol 3-phosphate + 2 H+ + octadecenoate (n-C18:1)  (cytosol)
   Genes: pldB [SBG_RS18205]

175. Lysophospholipase L2 (2-acylglycerophosphoethanolamine, n-C12:0), EC 3.1.1.5
   2-Acyl-sn-glycero-3-phosphoethanolamine (n-C12:0) + H2O => laurate + sn-Glycero-3-phosphoethanolamine + H+  (cytosol)
   Genes: pldB [SBG_RS18205]

176. Lysophospholipase L2 (2-acylglycerophosphoethanolamine, n-C14:0), EC 3.1.1.5
   2-Acyl-sn-glycero-3-phosphoethanolamine (n-C14:0) + H2O => sn-Glycero-3-phosphoethanolamine + H+ + tetradecanoate (n-C14:0)  (cytosol)
   Genes: pldB [SBG_RS18205]

177. Lysophospholipase L2 (2-acylglycerophosphoethanolamine, n-C14:1), EC 3.1.1.5
   2-Acyl-sn-glycero-3-phosphoethanolamine (n-C14:1) + H2O => sn-Glycero-3-phosphoethanolamine + H+ + tetradecenoate (n-C14:1)  (cytosol)
   Genes: pldB [SBG_RS18205]

178. Lysophospholipase L2 (2-acylglycerophosphoethanolamine, n-C16:0), EC 3.1.1.5
   2-Acyl-sn-glycero-3-phosphoethanolamine (n-C16:0) + H2O => sn-Glycero-3-phosphoethanolamine + H+ + Hexadecanoate (n-C16:0)  (cytosol)
   Genes: pldB [SBG_RS18205]

179. Lysophospholipase L2 (2-acylglycerophosphoethanolamine, n-C16:1), EC 3.1.1.5
   2-Acyl-sn-glycero-3-phosphoethanolamine (n-C16:1) + H2O => sn-Glycero-3-phosphoethanolamine + H+ + Hexadecenoate (n-C16:1)  (cytosol)
   Genes: pldB [SBG_RS18205]

180. Lysophospholipase L2 (2-acylglycerophosphoethanolamine, n-C18:0), EC 3.1.1.5
   2-Acyl-sn-glycero-3-phosphoethanolamine (n-C18:0) + H2O => sn-Glycero-3-phosphoethanolamine + H+ + octadecanoate (n-C18:0)  (cytosol)
   Genes: pldB [SBG_RS18205]

181. Lysophospholipase L2 (2-acylglycerophosphoethanolamine, n-C18:1), EC 3.1.1.5
   2-Acyl-sn-glycero-3-phosphoethanolamine (n-C18:1) + H2O => sn-Glycero-3-phosphoethanolamine + H+ + octadecenoate (n-C18:1)  (cytosol)
   Genes: pldB [SBG_RS18205]

182. Lysophospholipase L2 (2-acylglycerophosphoglycerol, n-C12:0), EC 3.1.1.5
   2-Acyl-sn-glycero-3-phosphoglycerol (n-C12:0) + H2O => laurate + Glycerophosphoglycerol + H+  (cytosol)
   Genes: pldB [SBG_RS18205]

183. Lysophospholipase L2 (2-acylglycerophosphoglycerol, n-C14:0), EC 3.1.1.5
   2-Acyl-sn-glycero-3-phosphoglycerol (n-C14:0) + H2O => Glycerophosphoglycerol + H+ + tetradecanoate (n-C14:0)  (cytosol)
   Genes: pldB [SBG_RS18205]

184. Lysophospholipase L2 (2-acylglycerophosphoglycerol, n-C14:1), EC 3.1.1.5
   2-Acyl-sn-glycero-3-phosphoglycerol (n-C14:1) + H2O => Glycerophosphoglycerol + H+ + tetradecenoate (n-C14:1)  (cytosol)
   Genes: pldB [SBG_RS18205]

185. Lysophospholipase L2 (2-acylglycerophosphoglycerol, n-C16:0), EC 3.1.1.5
   2-Acyl-sn-glycero-3-phosphoglycerol (n-C16:0) + H2O => Glycerophosphoglycerol + H+ + Hexadecanoate (n-C16:0)  (cytosol)
   Genes: pldB [SBG_RS18205]

186. Lysophospholipase L2 (2-acylglycerophosphoglycerol, n-C16:1), EC 3.1.1.5
   2-Acyl-sn-glycero-3-phosphoglycerol (n-C16:1) + H2O => Glycerophosphoglycerol + H+ + Hexadecenoate (n-C16:1)  (cytosol)
   Genes: pldB [SBG_RS18205]

187. Lysophospholipase L2 (2-acylglycerophosphoglycerol, n-C18:0), EC 3.1.1.5
   2-Acyl-sn-glycero-3-phosphoglycerol (n-C18:0) + H2O => Glycerophosphoglycerol + H+ + octadecanoate (n-C18:0)  (cytosol)
   Genes: pldB [SBG_RS18205]

188. Lysophospholipase L2 (2-acylglycerophosphoglycerol, n-C18:1), EC 3.1.1.5
   2-Acyl-sn-glycero-3-phosphoglycerol (n-C18:1) + H2O => Glycerophosphoglycerol + H+ + octadecenoate (n-C18:1)  (cytosol)
   Genes: pldB [SBG_RS18205]